Organism: Bos taurus
Category: Metabolic
Propagated by homology from PW040723

Description
A triglyceride (TG, triacylglycerol, TAG, or triacylglyceride) is an ester derived from glycerol and three fatty acids. Triglycerides are the main constituents of body fat in humans and other animals, as well as vegetable fat. They are also present in the blood to enable the bidirectional transference of adipose fat and blood glucose from the liver, and are a major component of human skin oils. (Wikipedia) De novo biosynthesis of triglycerides is also known as the phosphatidic acid pathway, and it is mainly associated with the liver and adipose tissue. All membrane-localized enzymes are coloured dark green in the image. First, dihydroxyacetone phosphate (or glycerone phosphate) from glycolysis is used by the cytosolic enzyme glycerol-3-phosphate dehydrogenase [NAD(+)] to synthesize sn-glycerol 3-phosphate. Second, the mitochondrial outer membrane enzyme glycerol-3-phosphate acyltransferase esterifies an acyl-group to the sn-1 position of sn-glycerol 3-phosphate to form 1-acyl-sn-glycerol 3-phosphate (lysophosphatidic acid or LPA). The next three steps are localized to the endoplasmic reticulum membrane. The enzyme 1-acyl-sn-glycerol-3-phosphate acyltransferase converts LPA into phosphatidic acid (1,2-diacyl-sn-glycerol 3-phosphate) by esterifying an acyl-group to the sn-2 position of the glycerol backbone. Next, magnesium-dependent phosphatidate phosphatase catalyzes the conversion of phosphatidic acid into diacylglycerol. Last, the enzyme diacylglycerol O-acyltransferase synthesizes triacylglycerol from diacylglycerol and a fatty acyl-CoA.

Reactions among these elements
1. Dihydroxyacetone phosphate + NADH => Glycerol 3-phosphate + NAD; enzyme: Glycerol-3-phosphate dehydrogenase [NAD(+)], cytoplasmic (GPD1)
2. Isononadecanoyl-CoA + Glycerol 3-phosphate => Coenzyme A + LysoPA(i-19:0/0:0); enzyme: Glycerol-3-phosphate acyltransferase (GNPAT), glycerol-3-phosphate acyltransferase
3. LysoPA(i-19:0/0:0) + Isotetracosanoyl-CoA => Coenzyme A + PA(i-19:0/i-24:0); enzyme: 1-Acyl-sn-glycerol-3-phosphate acyltransferase (AGPAT1)
4. PA(i-19:0/i-24:0) + Water => DG(i-19:0/i-24:0/0:0) + Phosphate; enzyme: Phosphatidate phosphatase
5. DG(i-19:0/i-24:0/0:0) + Docosanoyl-CoA => TG(i-19:0/i-24:0/22:0) + Coenzyme A; enzyme: Diacylglycerol O-acyltransferase

Proteins
Glycerol-3-phosphate dehydrogenase [NAD(+)], cytoplasmic (GPD1, Q5EA88); Glycerol-3-phosphate dehydrogenase [NAD(+)], cytoplasmic (GPD1, Q2HJE6); Glycerol-3-phosphate acyltransferase; 1-acyl-sn-glycerol-3-phosphate acyltransferase

Genes in the diagram
GPAM, AGPAT1, LPIN1, DGAT1

Metabolites
Coenzyme A; DG(i-19:0/i-24:0/0:0); Dihydroxyacetone phosphate; Docosanoyl-CoA; Glycerol 3-phosphate; Hydrogen Ion; Isononadecanoyl-CoA; Isotetracosanoyl-CoA; LysoPA(i-19:0/0:0); NAD; NADH; PA(i-19:0/i-24:0); Phosphate; TG(i-19:0/i-24:0/22:0); Water

Pathway: De Novo Triacylglycerol Biosynthesis TG(i-19:0/i-24:0/22:0) (PW165436)